Beta-alanine metabolism in Pseudomonas aeruginosa LESB58
Subsystem of AGORA2 Pseudomonas aeruginosa LESB58, a genome-scale metabolic model of Pseudomonas aeruginosa LESB58, version 2.01. It holds 10 reactions and 36 genes.
Reactions are grouped by the subsystem they have in other AGORA2 strains.

reaction | equation | compartment | EC | gene rule | PMID
22IDPOR: 2,2-iminodipropanoate:NAD+ oxidoreductase (L-alanine-forming) | Alanopine + Water + Nicotinamide adenine dinucleotide ⇌ L-alanine + proton + Nicotinamide adenine dinucleotide - reduced + Pyruvate | cytoplasm | - | WP_003084639.1 | -
APATr: B-alanine-pyruvate aminotransferase | beta-alanine + Pyruvate ⇌ L-alanine + 3-oxopropanoate | cytoplasm | 2.6.1.18 | PLES_RS29330 or PLES_RS00690 or PLES_RS01510 or PLES_RS01115 or PLES_RS26730 | -
CEBALAOR: N-(D-1-carboxyethyl)-beta-alanine:NAD+ oxidoreductase(beta-alanine-forming) | beta-Alanopine + Water + Nicotinamide adenine dinucleotide ⇌ beta-alanine + proton + Nicotinamide adenine dinucleotide - reduced + Pyruvate | cytoplasm | - | PLES_RS01780 | -
NABALAAH: N-Acetyl-beta-alanine amidohydrolase | Water + N-Acetyl-beta-alanine ⇌ Acetate + beta-alanine | cytoplasm | - | PLES_RS06335 or WP_003113826.1 | -
3HPCOAHYD: 3-Hydroxyisobutyryl-Coenzyme A Hydrolase | 3-hydroxypropanoyl-CoA(4-) + Water → 3-hydroxypropionate + Coenzyme A + proton | cytoplasm | 3.1.2.4 | PLES_RS23645 | -
ABUTD: Aminobutyraldehyde Dehydrogenase | 4-Aminobutanal + Water + Nicotinamide adenine dinucleotide → 4-Aminobutanoate + 2 proton + Nicotinamide adenine dinucleotide - reduced | cytoplasm | 1.2.1.-, 1.2.1.19, 1.2.1.3 | WP_003101377.1 or WP_003101230.1 or WP_003160318.1 or WP_003098285.1 or WP_003086325.1 or WP_003118247.1 or PLES_RS01860 or PLES_RS01105 or WP_012613467.1 or WP_012614561.1 or WP_003115507.1 or PLES_RS04990 or WP_003107137.1 or PLES_RS17275 or WP_003161842.1 or WP_003117754.1 or PLES_RS29325 or PLES_RS03820 or WP_003159318.1 or PLES_RS16025 or WP_003111187.1 or PLES_RS10085 or PLES_RS09110 | -
ABUTR: 4-Aminobutyraldehyde:nad[c]+ oxidoreductase | 4-Aminobutanal + Water + Nicotinamide adenine dinucleotide phosphate ⇌ 4-Aminobutanoate + 2 proton + Nicotinamide adenine dinucleotide phosphate - reduced | cytoplasm | 1.2.1.3 | WP_003118247.1 or PLES_RS01860 or PLES_RS01105 or WP_012613467.1 or WP_003101377.1 or WP_003101230.1 or WP_003160318.1 or WP_003098285.1 or WP_003086325.1 or WP_003161842.1 or PLES_RS17275 or PLES_RS29325 or WP_003117754.1 or PLES_RS03820 or WP_003159318.1 or WP_012614561.1 or WP_003115507.1 or PLES_RS04990 or WP_003107137.1 | -
ASP1DC: Aspartate 1-Decarboxylase | L-aspartate + proton → beta-alanine + Carbon dioxide | cytoplasm | 4.1.1.11, 4.1.1.15 | 557722.4.5256.peg | -
BACOAAL: beta-Alanyl-CoA cmmonia-lyase | beta-Alanyl-CoA ⇌ proton + Ammonium + acryloyl-CoA(4-) | cytoplasm | - | PLES_RS29080 or WP_012614673.1 | -
BAMPPALDOX: Beta-Aminopropion Aldehyde:NAD+ Oxidoreductase | beta-Aminopropion aldehyde + Water + Nicotinamide adenine dinucleotide → beta-alanine + 2 proton + Nicotinamide adenine dinucleotide - reduced | cytoplasm | - | PLES_RS17275 or WP_003161842.1 or PLES_RS29325 or WP_003117754.1 or PLES_RS03820 or WP_003159318.1 or WP_012614561.1 or WP_003115507.1 or PLES_RS04990 or WP_003107137.1 or WP_003118247.1 or PLES_RS01860 or PLES_RS01105 or WP_012613467.1 or WP_003101230.1 or WP_003101377.1 or WP_003160318.1 or WP_003098285.1 or WP_003086325.1 | -